Histidine metabolism in Chlorobium chlorochromatii CaD3
Subsystem of KBase model GCF_000012585.1, a genome-scale metabolic model of Chlorobium chlorochromatii CaD3. It holds 11 reactions and 11 genes.
The model file names no subsystems; reactions are grouped by the subsystem or pathway that their identifiers have in BiGG, VMH, KEGG or MetaCyc, so a group may be only a fragment of its pathway.

1. 5-Amino-2-oxopentanoate:2-oxoglutarate aminotransferase (rxn02320_c0), EC 2.6.1.9
   2-Oxoglutarate + L-histidinol-phosphate ⇌ L-Glutamate + imidazole acetol-phosphate  (cytosol)
   Genes: CAG_RS05670

2. 1-(5-phospho-D-ribosyl)-ATP:diphosphate phospho-alpha-D-ribosyl-transferase (rxn00789_c0), EC 2.4.2.17
   ATP + PRPP → PPi + H+ + Phosphoribosyl-ATP  (cytosol)
   Genes: CAG_RS01130

3. Phosphoribosyl-ATP pyrophosphohydrolase (rxn02834_c0), EC 3.6.1.31
   H2O + Phosphoribosyl-ATP → PPi + 2 H+ + Phosphoribosyl-AMP  (cytosol)
   Genes: CAG_RS02980

4. 1-(5-phospho-D-ribosyl)-AMP 1,6-hydrolase (rxn02835_c0), EC 3.5.4.19
   H2O + Phosphoribosyl-AMP ⇌ phosphoribosylformiminoaicar-phosphate  (cytosol)
   Genes: CAG_RS02980

5. N-(5'-Phospho-D-ribosylformimino)-5-amino-1- (5''-phospho-D-ribosyl)-4-imidazolecarboxamide ketol-isomerase (rxn03175_c0), EC 5.3.1.16
   H+ + phosphoribosylformiminoaicar-phosphate ⇌ phosphoribulosylformimino-AICAR-phosphate  (cytosol)
   Genes: CAG_RS02880

6. Imidazole-glycerol-3-phosphate synthase (rxn03135_c0), EC 2.4.2.-, 4.1.3.-, 4.3.2.10
   L-Glutamine + phosphoribulosylformimino-AICAR-phosphate → L-Glutamate + 2 H+ + D-erythro-imidazol-glycerol-phosphate + AICAR  (cytosol)
   Genes: CAG_RS02355 and CAG_RS02875

7. D-erythro-1-(Imidazol-4-yl)glycerol 3-phosphate hydro-lyase (rxn02473_c0), EC 4.2.1.19
   D-erythro-imidazol-glycerol-phosphate → H2O + imidazole acetol-phosphate  (cytosol)
   Genes: CAG_RS08025

8. L-Histidinol-phosphate phosphohydrolase (rxn02160_c0), EC 3.1.3.15
   H2O + L-histidinol-phosphate → Phosphate + L-Histidinol  (cytosol)
   Genes: CAG_RS00865 and CAG_RS07975

9. L-Histidinol:NAD+ oxidoreductase (rxn02159_c0), EC 1.1.1.23
   NAD + L-Histidinol ⇌ NADH + H+ + L-Histidinal  (cytosol)
   Genes: CAG_RS06765

10. L-Histidinal:NAD+ oxidoreductase (rxn00863_c0), EC 1.1.1.23
   H2O + NAD + L-Histidinal → NADH + 2 H+ + L-Histidine  (cytosol)
   Genes: CAG_RS06765

11. Imidazole acetaldehyde:NAD+ oxidoreductase (rxn02853_c0), EC 1.2.1.3
   H2O + NAD + Imidazole acetaldehyde → NADH + 2 H+ + 4-Imidazoleacetate  (cytosol)
   Genes: CAG_RS09170

Genes: CAG_RS05670, CAG_RS01130, CAG_RS00865, CAG_RS07975, CAG_RS06765, CAG_RS02980, CAG_RS02880, CAG_RS02355, CAG_RS02875, CAG_RS09170, CAG_RS08025